Lactobacillus taiwanensis strain 111o (Tjmoutinho/Lactobacillus): Exchange and demand reactions
Organism: Lactobacillus taiwanensis
92 reactions.

Boundary reactions, extracellular, both ways: H+; L-methionine R-oxide; Pb; Glycine; L-alanylglycine; ala-L-Thr-L; ala-L-glu-L; Salicin; Cd2+; GLUM; D-Fructose; Glycerol-3-phosphate; H2O; Cu2+; D-Mannitol; Cys-Gly; L-Arginine; Ornithine; Maltose; Glycerol; Gly-Met; Phosphate; L-Methionine; Zn2+; ala-L-asp-L; Sucrose; Dulcose; Gly-Phe; D-Serine; L-Serine; D-Methionine; N-Acetyl-D-glucosamine; Butyro-betaine; Gly-Cys; Ursin; LACT; XAN; Gly-Gln; Riboflavin; Sorbitol; D-Alanine; Mg; D-Mannose; BET; Gly-Tyr; fe3; Na+; Co2+; ARSENOBETAINE; L-Methionine S-oxide; Cl-; Hg2+; Ala-Leu; gly-asp-L; D-Glucose; TRHL; HYXN; crotonobetaine; gly-pro-L; Gly-Leu; O2; gly-glu-L; Ala-Gln; Uracil; met-L-ala-L; gly-asn-L; K+; Ala-His; Thiamin; CELB; CO2; Sulfate; meso-2,6-Diaminopimelate; Putrescine; L-Lysine; L-Valine; Guanosine; CoA; NADP; ocdca; Spermidine; Ca2+; L-Tryptophan; Mn2+; Menaquinone 7; L-Isoleucine; Adenosine; Dephospho-CoA; Folate; Heme; Deoxyadenosine.

Boundary reactions, cytosol, both ways: Biomass.